726.440 (emmamglass/Bacterial_Pathogens_GENRE_Database): Streptomycin biosynthesis
Organism: Haemophilus haemolyticus
3 reactions and 3 genes.
The model file names no subsystems; reactions are grouped by the subsystem or pathway that their identifiers have in BiGG, VMH, KEGG or MetaCyc, so a group may be only a fragment of its pathway.
Gene identifiers with a prefix, such as jag:GJA_2998, appear to be sequence matches in KEGG and can belong to other species.

1. Hexokinase, EC 2.7.1.1, 2.7.1.2
   D-Glucose + ATP <=> D-glucose-6-phosphate + ADP + H+  (cytosol)
   Genes: jag:GJA_2998

2. Dtdp-Glucose 4,6-Dehydratase, EC 4.2.1.46
   dTDPglucose => dTDP-4-oxo-6-deoxy-D-glucose + H2O  (cytosol)
   Genes: hif:HIBPF_14371

3. Myo-Inositol-1(Or 4)-Monophosphatase, EC 3.1.3.25
   Inositol 3-phosphate + H2O => Phosphate + L-Inositol  (cytosol)
   Genes: hhz:NCTC10839_01848